Biosynthesis of cofactors - Burkholderia thailandensis E264 (part 1 of 2)
KEGG pathway bte01240
Organism: Burkholderia thailandensis E264 (Prokaryotes > Bacteria > Betaproteobacteria > Burkholderia)
Derived from the reference map by orthology, which does not show that the pathway is active here.
Class: Pathway map

Heme biosynthesis, plants and bacteria, glutamate => heme (module M00121, complete in this genome)
1. L-Glutamate => L-Glutamyl-tRNA(Glu). tRNA(Glu) + L-Glutamate + ATP <=> L-Glutamyl-tRNA(Glu) + Diphosphate + AMP (R05578, EC 6.1.1.17). Catalysed by glutamyl-tRNA synthetase: gltX (BTH_I1984).
2. L-Glutamyl-tRNA(Glu) => (S)-4-Amino-5-oxopentanoate. L-Glutamyl-tRNA(Glu) + NADPH + H+ <=> (S)-4-Amino-5-oxopentanoate + tRNA(Glu) + NADP+ (R04109, EC 1.2.1.70). Catalysed by glutamyl-tRNA reductase: hemA (BTH_I2929).
3. (S)-4-Amino-5-oxopentanoate => 5-Aminolevulinate. 5-Aminolevulinate <=> (S)-4-Amino-5-oxopentanoate (R02272, EC 5.4.3.8). Catalysed by glutamate-1-semialdehyde 2,1-aminomutase: hemL (BTH_I1543), BTH_II2249.
4. 5-Aminolevulinate => Porphobilinogen. 2 5-Aminolevulinate <=> Porphobilinogen + 2 H2O (R00036, EC 4.2.1.24). Catalysed by porphobilinogen synthase: hemB (BTH_I3038).
5. Porphobilinogen => Hydroxymethylbilane. 4 Porphobilinogen + H2O <=> Hydroxymethylbilane + 4 Ammonia (R00084, EC 2.5.1.61). Catalysed by hydroxymethylbilane synthase: BTH_I0872.
6. Hydroxymethylbilane => Uroporphyrinogen III. Hydroxymethylbilane <=> Uroporphyrinogen III + H2O (R03165, EC 4.2.1.75). Catalysed by uroporphyrinogen III methyltransferase / synthase: BTH_I0873.
7. Uroporphyrinogen III => Coproporphyrinogen III. Uroporphyrinogen III <=> Coproporphyrinogen III + 4 CO2 (R03197, EC 4.1.1.37). Catalysed by uroporphyrinogen decarboxylase: hemE (BTH_I3304).
8. Coproporphyrinogen III => Protoporphyrinogen IX. Coproporphyrinogen III + Oxygen <=> Protoporphyrinogen IX + 2 CO2 + 2 H2O (R03220, EC 1.3.3.3). Catalysed by coproporphyrinogen III oxidase: hemF (BTH_I1013). Alternatively: Coproporphyrinogen III + 2 S-Adenosyl-L-methionine <=> Protoporphyrinogen IX + 2 CO2 + 2 L-Methionine + 2 5'-Deoxyadenosine (R06895, EC 1.3.98.3). Catalysed by oxygen-independent coproporphyrinogen III oxidase: hemN-1 (BTH_I1509), hemN-2 (BTH_I1800).
9. Protoporphyrinogen IX => Protoporphyrin. Protoporphyrinogen IX + 3 Acceptor <=> Protoporphyrin + 3 Reduced acceptor (R12605, EC 1.3.99.-). Catalysed by protoporphyrinogen IX oxidase: BTH_I1215, BTH_II2199.
10. Protoporphyrin => Heme. Protoporphyrin + Fe2+ <=> Heme + 2 H+ (R00310, EC 4.98.1.1). Catalysed by protoporphyrin/coproporphyrin ferrochelatase: hemH (BTH_I1303).

Cobalamin biosynthesis, cobyrinate a,c-diamide => cobalamin (module M00122, complete in this genome)
1. Cob(II)yrinate a,c diamide => Adenosyl cobyrinate a,c diamide. 2 ATP + 2 Cob(II)yrinate a,c diamide + [Reduced NADPH---hemoprotein reductase] <=> 2 Triphosphate + 2 Adenosyl cobyrinate a,c diamide + [Oxidized NADPH---hemoprotein reductase] (R12184, EC 2.5.1.17). Catalysed by cob(I)alamin adenosyltransferase: BTH_I1293; cob(I)alamin adenosyltransferase: cobO (BTH_I2411).
2. Adenosyl cobyrinate a,c diamide => Adenosyl cobyrinate hexaamide. Adenosyl cobyrinate a,c diamide + 4 L-Glutamine + 4 ATP + 4 H2O <=> Adenosyl cobyrinate hexaamide + 4 L-Glutamate + 4 Orthophosphate + 4 ADP (R05225, EC 6.3.5.10). Catalysed by adenosylcobyric acid synthase: cobQ (BTH_I0844).
3. Adenosyl cobyrinate hexaamide => Adenosyl cobinamide. ATP + Adenosyl cobyrinate hexaamide + (R)-1-Aminopropan-2-ol <=> ADP + Orthophosphate + Adenosyl cobinamide (R07302, EC 6.3.1.10). Catalysed by cobalamin biosynthesis protein CobC: BTH_I0841; adenosylcobinamide-phosphate synthase: BTH_I0842, BTH_I1666.
4. Adenosyl cobinamide => Adenosyl cobinamide phosphate. Adenosyl cobinamide + ATP <=> Adenosyl cobinamide phosphate + ADP (R05221, EC 2.7.1.156). Catalysed by adenosylcobinamide kinase / adenosylcobinamide-phosphate guanylyltransferase: BTH_I0843. Alternatively: Adenosyl cobinamide + GTP <=> Adenosyl cobinamide phosphate + GDP (R06558, EC 2.7.1.156). Catalysed by adenosylcobinamide kinase / adenosylcobinamide-phosphate guanylyltransferase: BTH_I0843.
Alternative to steps 3-4: Adenosyl cobyrinate hexaamide => Adenosyl cobinamide phosphate. Adenosyl cobyrinate hexaamide + D-1-Aminopropan-2-ol O-phosphate + ATP <=> Adenosyl cobinamide phosphate + ADP + Orthophosphate (R06529, EC 6.3.1.10). Catalysed by cobalamin biosynthesis protein CobC: BTH_I0841; adenosylcobinamide-phosphate synthase: BTH_I0842, BTH_I1666.
5. Adenosyl cobinamide phosphate => Adenosine-GDP-cobinamide. Adenosyl cobinamide phosphate + GTP <=> Adenosine-GDP-cobinamide + Diphosphate (R05222, EC 2.7.7.62). Catalysed by adenosylcobinamide kinase / adenosylcobinamide-phosphate guanylyltransferase: BTH_I0843.
6. New starting compound: Dimethylbenzimidazole => N1-(5-Phospho-alpha-D-ribosyl)-5,6-dimethylbenzimidazole. Nicotinate D-ribonucleotide + Dimethylbenzimidazole <=> Nicotinate + N1-(5-Phospho-alpha-D-ribosyl)-5,6-dimethylbenzimidazole + H+ (R04148, EC 2.4.2.21). Catalysed by nicotinate-nucleotide--dimethylbenzimidazole phosphoribosyltransferase: BTH_I0837.
7. N1-(5-Phospho-alpha-D-ribosyl)-5,6-dimethylbenzimidazole => alpha-Ribazole. N1-(5-Phospho-alpha-D-ribosyl)-5,6-dimethylbenzimidazole + H2O <=> alpha-Ribazole + Orthophosphate (R04594, EC 3.1.3.73). Catalysed by alpha-ribazole phosphatase: BTH_I0839.
8. Adenosine-GDP-cobinamide + alpha-Ribazole => Cobamide coenzyme. Cobamide coenzyme + GMP <=> Adenosine-GDP-cobinamide + alpha-Ribazole (R05223, EC 2.7.8.26). Catalysed by adenosylcobinamide-GDP ribazoletransferase: cobS (BTH_I0838).

Ubiquinone biosynthesis, prokaryotes, chorismate (+ polyprenyl-PP) => ubiquinol (module M00117, complete in this genome)
1. Chorismate <=> 4-Hydroxybenzoate. 4-Hydroxybenzoate + Pyruvate <=> Chorismate (R01302, EC 4.1.3.40). Catalysed by chorismate lyase: BTH_I0956.
2. 4-Hydroxybenzoate + all-trans-Polyprenyl diphosphate => 4-Hydroxy-3-polyprenylbenzoate. all-trans-Polyprenyl diphosphate + 4-Hydroxybenzoate <=> 4-Hydroxy-3-polyprenylbenzoate + Diphosphate (R05000, EC 2.5.1.39). Catalysed by 4-hydroxybenzoate polyprenyltransferase: ubiA (BTH_I1286).
3. 4-Hydroxy-3-polyprenylbenzoate => 2-Polyprenylphenol. 2-Polyprenylphenol + CO2 <=> 4-Hydroxy-3-polyprenylbenzoate (R04985, EC 4.1.1.98). Catalysed by 4-hydroxy-3-polyprenylbenzoate decarboxylase: BTH_I1526; flavin prenyltransferase: BTH_I2933.
4. 2-Polyprenylphenol => 2-Polyprenyl-6-hydroxyphenol. 2-Polyprenylphenol + NADPH + H+ + Oxygen <=> 2-Polyprenyl-6-hydroxyphenol + NADP+ + H2O (R08768, EC 1.14.13.240). Catalysed by 2-polyprenylphenol 6-hydroxylase: BTH_I2918.
5. 2-Polyprenyl-6-hydroxyphenol => 2-Polyprenyl-6-methoxyphenol. 2-Polyprenyl-6-hydroxyphenol + S-Adenosyl-L-methionine <=> 2-Polyprenyl-6-methoxyphenol + S-Adenosyl-L-homocysteine (R08769, EC 2.1.1.222). Catalysed by 2-polyprenyl-6-hydroxyphenyl methylase / 3-demethylubiquinone-9 3-methyltransferase: ubiG (BTH_I1630).
6. 2-Polyprenyl-6-methoxyphenol => 2-Methoxy-6-all-trans-polyprenyl-1,4-benzoquinol. 2-Polyprenyl-6-methoxyphenol + Oxygen <=> 2-Methoxy-6-all-trans-polyprenyl-1,4-benzoquinol + H2O (R12658, EC 1.14.13.-). Catalysed by 2-octaprenyl-6-methoxyphenol hydroxylase: BTH_I1253.
7. 2-Methoxy-6-all-trans-polyprenyl-1,4-benzoquinol => 5-Methoxy-2-methyl-3-(all-trans-polyprenyl)benzene-1,4-diol. S-Adenosyl-L-methionine + 2-Methoxy-6-all-trans-polyprenyl-1,4-benzoquinol <=> S-Adenosyl-L-homocysteine + 5-Methoxy-2-methyl-3-(all-trans-polyprenyl)benzene-1,4-diol (R09737, EC 2.1.1.201). Catalysed by demethylmenaquinone methyltransferase / 2-methoxy-6-polyprenyl-1,4-benzoquinol methylase: BTH_I0553.
8. 5-Methoxy-2-methyl-3-(all-trans-polyprenyl)benzene-1,4-diol => 3-Demethylubiquinol. 5-Methoxy-2-methyl-3-(all-trans-polyprenyl)benzene-1,4-diol + Reduced acceptor + Oxygen <=> 3-Demethylubiquinol + Acceptor + H2O (R12067, EC 1.14.99.60). Catalysed by 3-demethoxyubiquinol 3-hydroxylase: BTH_I1108.
9. 3-Demethylubiquinol => Ubiquinol. S-Adenosyl-L-methionine + 3-Demethylubiquinol <=> S-Adenosyl-L-homocysteine + Ubiquinol (R12657, EC 2.1.1.64). Catalysed by 2-polyprenyl-6-hydroxyphenyl methylase / 3-demethylubiquinone-9 3-methyltransferase: ubiG.

Tetrahydrofolate biosynthesis, GTP => THF (module M00126, complete in this genome)
1. GTP => Formamidopyrimidine nucleoside triphosphate. GTP + H2O <=> Formamidopyrimidine nucleoside triphosphate (R00428, EC 3.5.4.16). Catalysed by GTP cyclohydrolase IA: BTH_II0043; GTP cyclohydrolase IB: BTH_II0615.
2. Formamidopyrimidine nucleoside triphosphate => 2,5-Diaminopyrimidine nucleoside triphosphate. Formamidopyrimidine nucleoside triphosphate + H2O <=> 2,5-Diaminopyrimidine nucleoside triphosphate + Formate (R05046, EC 3.5.4.16). Catalysed by GTP cyclohydrolase IA: BTH_II0043; GTP cyclohydrolase IB: BTH_II0615.
3. 2,5-Diaminopyrimidine nucleoside triphosphate <=> 2,5-Diamino-6-(5'-triphosphoryl-3',4'-trihydroxy-2'-oxopentyl)-amino-4-oxopyrimidine (R05048, EC 3.5.4.16). Catalysed by GTP cyclohydrolase IA: BTH_II0043; GTP cyclohydrolase IB: BTH_II0615.
4. 2,5-Diamino-6-(5'-triphosphoryl-3',4'-trihydroxy-2'-oxopentyl)-amino-4-oxopyrimidine => 7,8-Dihydroneopterin 3'-triphosphate. 7,8-Dihydroneopterin 3'-triphosphate + H2O <=> 2,5-Diamino-6-(5'-triphosphoryl-3',4'-trihydroxy-2'-oxopentyl)-amino-4-oxopyrimidine (R04639, EC 3.5.4.16). Catalysed by GTP cyclohydrolase IA: BTH_II0043; GTP cyclohydrolase IB: BTH_II0615.
5. 7,8-Dihydroneopterin 3'-triphosphate => Dihydroneopterin phosphate. 7,8-Dihydroneopterin 3'-triphosphate + H2O <=> Dihydroneopterin phosphate + Diphosphate (R04638, EC 3.6.1.67). Catalysed by dihydroneopterin triphosphate diphosphatase: BTH_I0561.
6. Dihydroneopterin phosphate => 7,8-Dihydroneopterin. Reaction R04621. No gene is listed for this step.
Alternative to steps 5-6: 7,8-Dihydroneopterin 3'-triphosphate => 7,8-Dihydroneopterin. 7,8-Dihydroneopterin 3'-triphosphate + 3 H2O <=> 7,8-Dihydroneopterin + 3 Orthophosphate (R04620, EC 3.1.3.1). Catalysed by alkaline phosphatase: BTH_I0332, BTH_I0333.
7. 7,8-Dihydroneopterin => 6-(Hydroxymethyl)-7,8-dihydropterin. 7,8-Dihydroneopterin <=> Glycolaldehyde + 6-(Hydroxymethyl)-7,8-dihydropterin (R03504, EC 4.1.2.25). Catalysed by 7,8-dihydroneopterin aldolase/epimerase/oxygenase: BTH_I0291, BTH_II1000.
8. 6-(Hydroxymethyl)-7,8-dihydropterin => 6-Hydroxymethyl-7,8-dihydropterin diphosphate. ATP + 6-(Hydroxymethyl)-7,8-dihydropterin <=> AMP + 6-Hydroxymethyl-7,8-dihydropterin diphosphate (R03503, EC 2.7.6.3). Catalysed by 2-amino-4-hydroxy-6-hydroxymethyldihydropteridine diphosphokinase: BTH_I1313.
9. From the product of step 7: 6-(Hydroxymethyl)-7,8-dihydropterin => Dihydropteroate. 6-(Hydroxymethyl)-7,8-dihydropterin + 4-Aminobenzoate <=> Dihydropteroate + H2O (R03066, EC 2.5.1.15). Catalysed by dihydropteroate synthase: BTH_I2775.
10. From the product of step 8: 6-Hydroxymethyl-7,8-dihydropterin diphosphate => Dihydropteroate. 6-Hydroxymethyl-7,8-dihydropterin diphosphate + 4-Aminobenzoate <=> Diphosphate + Dihydropteroate (R03067, EC 2.5.1.15). Catalysed by dihydropteroate synthase: BTH_I2775.
11. Dihydropteroate => Dihydrofolate. ATP + Dihydropteroate + L-Glutamate <=> ADP + Orthophosphate + Dihydrofolate (R02237, EC 6.3.2.12, 6.3.2.17). Catalysed by dihydrofolate synthase / folylpolyglutamate synthase: BTH_II0683.
12. Dihydrofolate <=> Tetrahydrofolate. Tetrahydrofolate + NAD+ <=> Dihydrofolate + NADH + H+ (R00936, EC 1.5.1.3). Catalysed by dihydrofolate reductase: BTH_I1674. Alternatively: Tetrahydrofolate + NADP+ <=> Dihydrofolate + NADPH + H+ (R00939, EC 1.5.1.3). Catalysed by dihydrofolate reductase: BTH_I1674.

NAD biosynthesis, aspartate => quinolinate => NAD (module M00115, complete in this genome)
1. L-Aspartate => Iminoaspartate. L-Aspartate + Oxygen <=> Iminoaspartate + Hydrogen peroxide (R00481, EC 1.4.3.16). Catalysed by L-aspartate oxidase: nadB (BTH_I0778). Alternatively: L-Aspartate + NAD+ <=> Iminoaspartate + NADH + H+ (R07410, EC 1.4.1.21). Catalysed by aspartate dehydrogenase: BTH_II1494. Alternatively: L-Aspartate + NADP+ <=> Iminoaspartate + NADPH + H+ (R07407, EC 1.4.1.21). Catalysed by aspartate dehydrogenase: BTH_II1494.
2. Iminoaspartate => Quinolinate. Quinolinate + 2 H2O + Orthophosphate <=> Iminoaspartate + Glycerone phosphate (R04292, EC 2.5.1.72). Catalysed by quinolinate synthase: nadA (BTH_I0776).
3. Quinolinate => Nicotinate D-ribonucleotide. Nicotinate D-ribonucleotide + Diphosphate + CO2 <=> Quinolinate + 5-Phospho-alpha-D-ribose 1-diphosphate (R03348, EC 2.4.2.19). Catalysed by nicotinate-nucleotide pyrophosphorylase (carboxylating): nadC (BTH_I0777).
4. Nicotinate D-ribonucleotide => Deamino-NAD+. ATP + Nicotinate D-ribonucleotide <=> Diphosphate + Deamino-NAD+ (R03005, EC 2.7.7.18). Catalysed by nicotinate-nucleotide adenylyltransferase: nadD (BTH_I1012).
5. Deamino-NAD+ => NAD+. ATP + Deamino-NAD+ + Ammonia <=> AMP + Diphosphate + NAD+ (R00189, EC 6.3.1.5). Catalysed by NAD+ synthase: nadE (BTH_II0886). Alternatively: ATP + Deamino-NAD+ + L-Glutamine + H2O <=> AMP + Diphosphate + NAD+ + L-Glutamate (R00257, EC 6.3.5.1). Catalysed by NAD+ synthase (glutamine-hydrolysing): BTH_I0882, BTH_II0919.

Ubiquinone biosynthesis, O2-independent, prokaryotes, chorismate (+ polyprenyl-PP) => ubiquinol (module M00989, complete in this genome)
1. Chorismate <=> 4-Hydroxybenzoate. Reaction R01302 (BTH_I0956), as in step 1 of module M00117.
2. 4-Hydroxybenzoate + all-trans-Polyprenyl diphosphate => 4-Hydroxy-3-polyprenylbenzoate. Reaction R05000 (ubiA), as in step 2 of module M00117.
3. 4-Hydroxy-3-polyprenylbenzoate => 2-Polyprenylphenol. Reaction R04985 (BTH_I1526, BTH_I2933), as in step 3 of module M00117.
4. 2-Polyprenylphenol => 2-Polyprenyl-6-hydroxyphenol. 2-Polyprenylphenol + Prephenate + Acceptor <=> 2-Polyprenyl-6-hydroxyphenol + Phenylpyruvate + CO2 + Reduced acceptor (R13439, EC 1.97.1.15). Catalysed by 2-(all-trans-polyprenyl)phenol 6-hydroxylase (prephenate) UbiU: BTH_I1804; 2-(all-trans-polyprenyl)phenol 6-hydroxylase (prephenate) UbiV: BTH_I1805.
5. 2-Polyprenyl-6-hydroxyphenol => 2-Polyprenyl-6-methoxyphenol. Reaction R08769 (ubiG), as in step 5 of module M00117.
6. 2-Polyprenyl-6-methoxyphenol => 2-Methoxy-6-all-trans-polyprenyl-1,4-benzoquinol. 2-Polyprenyl-6-methoxyphenol + Prephenate + Acceptor <=> 2-Methoxy-6-all-trans-polyprenyl-1,4-benzoquinol + Phenylpyruvate + CO2 + Reduced acceptor (R13440, EC 1.97.1.15). Catalysed by 2-(all-trans-polyprenyl)phenol 6-hydroxylase (prephenate) UbiU: BTH_I1804; 2-(all-trans-polyprenyl)phenol 6-hydroxylase (prephenate) UbiV: BTH_I1805.
7. 2-Methoxy-6-all-trans-polyprenyl-1,4-benzoquinol => 5-Methoxy-2-methyl-3-(all-trans-polyprenyl)benzene-1,4-diol. Reaction R09737 (BTH_I0553), as in step 7 of module M00117.
8. 5-Methoxy-2-methyl-3-(all-trans-polyprenyl)benzene-1,4-diol => 3-Demethylubiquinol. 5-Methoxy-2-methyl-3-(all-trans-polyprenyl)benzene-1,4-diol + Prephenate + Acceptor <=> 3-Demethylubiquinol + Phenylpyruvate + CO2 + Reduced acceptor (R13441, EC 1.97.1.15). Catalysed by 2-(all-trans-polyprenyl)phenol 6-hydroxylase (prephenate) UbiU: BTH_I1804; 2-(all-trans-polyprenyl)phenol 6-hydroxylase (prephenate) UbiV: BTH_I1805.
9. 3-Demethylubiquinol => Ubiquinol. Reaction R12657 (ubiG), as in step 9 of module M00117.

Pyrimidine ribonucleotide biosynthesis, UMP => UDP/UTP,CDP/CTP (module M00052, complete in this genome)
1. UMP <=> UDP. ATP + UMP <=> ADP + UDP (R00158, EC 2.7.4.22). Catalysed by uridylate kinase: pyrH (BTH_I2029).
2. UDP <=> UTP. ATP + UDP <=> ADP + UTP (R00156, EC 2.7.4.6). Catalysed by nucleoside-diphosphate kinase: BTH_I2231.
3. UTP => CTP. ATP + UTP + Ammonia <=> ADP + Orthophosphate + CTP (R00571, EC 6.3.4.2). Catalysed by CTP synthase: pyrG (BTH_I1892). Alternatively: ATP + UTP + L-Glutamine + H2O <=> ADP + Orthophosphate + CTP + L-Glutamate (R00573, EC 6.3.4.2). Catalysed by CTP synthase: pyrG.
4. CTP <=> CDP. ATP + CDP <=> ADP + CTP (R00570, EC 2.7.4.6). Catalysed by nucleoside-diphosphate kinase: BTH_I2231.

Pantothenate biosynthesis, valine/L-aspartate => pantothenate (module M00119, complete in this genome)
1. L-Valine <=> 3-Methyl-2-oxobutanoic acid. L-Valine + 2-Oxoglutarate <=> 3-Methyl-2-oxobutanoic acid + L-Glutamate (R01214, EC 2.6.1.42). Catalysed by branched-chain amino acid aminotransferase: ilvE-1 (BTH_I0660), ilvE-2 (BTH_II0567).
2. 3-Methyl-2-oxobutanoic acid => 2-Dehydropantoate. 5,10-Methylenetetrahydrofolate + 3-Methyl-2-oxobutanoic acid + H2O <=> Tetrahydrofolate + 2-Dehydropantoate (R01226, EC 2.1.2.11). Catalysed by 3-methyl-2-oxobutanoate hydroxymethyltransferase: panB (BTH_I1311).
3. 2-Dehydropantoate => (R)-Pantoate. (R)-Pantoate + NADP+ <=> 2-Dehydropantoate + NADPH + H+ (R02472, EC 1.1.1.169). Catalysed by 2-dehydropantoate 2-reductase: panE-1 (BTH_I0707), panE-2 (BTH_I0749), panE-3 (BTH_I2115).
4. New starting compound: L-Aspartate => beta-Alanine. L-Aspartate <=> beta-Alanine + CO2 (R00489, EC 4.1.1.11). Catalysed by aspartate 1-decarboxylase: panD (BTH_I0847).
5. (R)-Pantoate + beta-Alanine => Pantothenate. ATP + (R)-Pantoate + beta-Alanine <=> AMP + Diphosphate + Pantothenate (R02473, EC 6.3.2.1). Catalysed by pantoate--beta-alanine ligase: panC (BTH_I0848).

Coenzyme A biosynthesis, pantothenate => CoA (module M00120, complete in this genome)
1. Pantothenate => D-4'-Phosphopantothenate. ATP + Pantothenate <=> ADP + D-4'-Phosphopantothenate (R03018, EC 2.7.1.33). Catalysed by type III pantothenate kinase: BTH_I0369.
2. D-4'-Phosphopantothenate => (R)-4'-Phosphopantothenoyl-L-cysteine. CTP + D-4'-Phosphopantothenate + L-Cysteine <=> CMP + Diphosphate + (R)-4'-Phosphopantothenoyl-L-cysteine (R04231, EC 6.3.2.5). Catalysed by phosphopantothenoylcysteine decarboxylase / phosphopantothenate---cysteine ligase: coaBC (BTH_I0768).
3. (R)-4'-Phosphopantothenoyl-L-cysteine => Pantetheine 4'-phosphate. (R)-4'-Phosphopantothenoyl-L-cysteine <=> Pantetheine 4'-phosphate + CO2 (R03269, EC 4.1.1.36). Catalysed by phosphopantothenoylcysteine decarboxylase / phosphopantothenate---cysteine ligase: coaBC.
4. Pantetheine 4'-phosphate => Dephospho-CoA. ATP + Pantetheine 4'-phosphate <=> Diphosphate + Dephospho-CoA (R03035, EC 2.7.7.3). Catalysed by pantetheine-phosphate adenylyltransferase: coaD (BTH_I0469).
5. Dephospho-CoA => CoA. ATP + Dephospho-CoA <=> ADP + CoA (R00130, EC 2.7.1.24). Catalysed by dephospho-CoA kinase: coaE (BTH_I1133).

Biotin biosynthesis, pimeloyl-ACP/CoA => biotin (module M00123, complete in this genome)
1. Pimeloyl-[acyl-carrier protein] => 8-Amino-7-oxononanoate. Pimeloyl-[acyl-carrier protein] + L-Alanine <=> 8-Amino-7-oxononanoate + Acyl-carrier protein + CO2 (R10124, EC 2.3.1.47). Catalysed by 8-amino-7-oxononanoate synthase: bioF (BTH_I0339).
2. New starting compound: Pimeloyl-CoA => 8-Amino-7-oxononanoate. Pimeloyl-CoA + L-Alanine <=> 8-Amino-7-oxononanoate + CoA + CO2 (R03210, EC 2.3.1.47). Catalysed by 8-amino-7-oxononanoate synthase: bioF.
3. 8-Amino-7-oxononanoate => 7,8-Diaminononanoate. S-Adenosyl-L-methionine + 8-Amino-7-oxononanoate <=> S-Adenosyl-4-methylthio-2-oxobutanoate + 7,8-Diaminononanoate (R03231, EC 2.6.1.62). Catalysed by adenosylmethionine---8-amino-7-oxononanoate aminotransferase: bioA (BTH_I0340).
4. 7,8-Diaminononanoate => Dethiobiotin. ATP + 7,8-Diaminononanoate + CO2 <=> ADP + Orthophosphate + Dethiobiotin (R03182, EC 6.3.3.3). Catalysed by dethiobiotin synthetase: BTH_I0338.
5. Dethiobiotin => Biotin. Dethiobiotin + Sulfur donor + 2 S-Adenosyl-L-methionine + 2 e- + 2 H+ <=> Biotin + 2 L-Methionine + 2 5'-Deoxyadenosine (R01078, EC 2.8.1.6). Catalysed by biotin synthase: bioB (BTH_I0337).

Molybdenum cofactor biosynthesis, GTP => molybdenum cofactor (module M00880, complete in this genome)
1. GTP => (8S)-3',8-Cyclo-7,8-dihydroguanosine 5'-triphosphate. GTP + S-Adenosyl-L-methionine + Reduced acceptor <=> (8S)-3',8-Cyclo-7,8-dihydroguanosine 5'-triphosphate + 5'-Deoxyadenosine + L-Methionine + Acceptor (R09394, EC 4.1.99.22). Catalysed by GTP 3',8-cyclase: BTH_I1706.
2. (8S)-3',8-Cyclo-7,8-dihydroguanosine 5'-triphosphate => Precursor Z. (8S)-3',8-Cyclo-7,8-dihydroguanosine 5'-triphosphate + H2O <=> Precursor Z + Diphosphate (R11372, EC 4.6.1.17). Catalysed by cyclic pyranopterin monophosphate synthase: moaC (BTH_I0653).
3. Precursor Z => Molybdopterin. Precursor Z + 2 Thiocarboxy-[sulfur-carrier protein] <=> Molybdopterin + 2 Sulfur-carrier protein (R09395, EC 2.8.1.12). Catalysed by molybdopterin synthase catalytic subunit: BTH_I2202.
4. Molybdopterin => Adenylated molybdopterin. ATP + Molybdopterin <=> Diphosphate + Adenylated molybdopterin (R09726, EC 2.7.7.75). Catalysed by molybdopterin adenylyltransferase: BTH_I1671.
5. Adenylated molybdopterin => Molybdoenzyme molybdenum cofactor. Adenylated molybdopterin + Molybdate <=> Molybdoenzyme molybdenum cofactor + AMP + H2O (R09735, EC 2.10.1.1). Catalysed by molybdopterin molybdotransferase: BTH_I1704, BTH_I2200.

Adenine ribonucleotide biosynthesis, IMP => ADP,ATP (module M00049, complete in this genome)
1. IMP => N6-(1,2-Dicarboxyethyl)-AMP. GTP + IMP + L-Aspartate <=> GDP + Orthophosphate + N6-(1,2-Dicarboxyethyl)-AMP (R01135, EC 6.3.4.4). Catalysed by adenylosuccinate synthase: purA (BTH_I2245), BTH_II2004.
2. N6-(1,2-Dicarboxyethyl)-AMP => AMP. N6-(1,2-Dicarboxyethyl)-AMP <=> Fumarate + AMP (R01083, EC 4.3.2.2). Catalysed by adenylosuccinate lyase: purB (BTH_I1221).
3. AMP => ADP. ATP + AMP <=> 2 ADP (R00127, EC 2.7.4.3). Catalysed by adenylate kinase: BTH_I0739.
4. ADP => ATP. ATP + NDP <=> ADP + Nucleoside triphosphate (R00331, EC 2.7.4.6). Catalysed by nucleoside-diphosphate kinase: BTH_I2231.

Lipoic acid biosynthesis, plants and bacteria, octanoyl-ACP => dihydrolipoyl-E2/H (module M00881, complete in this genome)
1. Octanoyl-[acp] => [Lipoyl-carrier protein E2]-N6-octanoyl-L-lysine. Octanoyl-[acp] + Lipoyl-carrier protein E2 <=> [Lipoyl-carrier protein E2]-N6-octanoyl-L-lysine + Acyl-carrier protein (R12427, EC 2.3.1.181). Catalysed by lipoyl(octanoyl) transferase: lipB (BTH_I0385).
2. [Lipoyl-carrier protein E2]-N6-octanoyl-L-lysine => Enzyme N6-(dihydrolipoyl)lysine. [Lipoyl-carrier protein E2]-N6-octanoyl-L-lysine + [Fe-S] cluster scaffold protein carrying a [4Fe-4S]2+ cluster + 2 S-Adenosyl-L-methionine + 2 Reduced [2Fe-2S] ferredoxin + 8 H+ <=> Enzyme N6-(dihydrolipoyl)lysine + [Fe-S] cluster scaffold protein + 2 Hydrogen sulfide + 4 Fe2+ + 2 L-Methionine + 2 5'-Deoxyadenosine + 2 Oxidized [2Fe-2S] ferredoxin (R12423, EC 2.8.1.8). Catalysed by lipoyl synthase: lipA (BTH_I0386), BTH_I2210.
3. From the substrate of step 1: Octanoyl-[acp] => [Glycine cleavage system H]-N6-octanoyl-L-lysine. Octanoyl-[acp] + Glycine cleavage system H <=> [Glycine cleavage system H]-N6-octanoyl-L-lysine + Acyl-carrier protein (R12428, EC 2.3.1.181). Catalysed by lipoyl(octanoyl) transferase: lipB.
4. [Glycine cleavage system H]-N6-octanoyl-L-lysine => Dihydrolipoylprotein. [Glycine cleavage system H]-N6-octanoyl-L-lysine + [Fe-S] cluster scaffold protein carrying a [4Fe-4S]2+ cluster + 2 S-Adenosyl-L-methionine + 2 Reduced [2Fe-2S] ferredoxin + 8 H+ <=> Dihydrolipoylprotein + [Fe-S] cluster scaffold protein + 2 Hydrogen sulfide + 4 Fe2+ + 2 L-Methionine + 2 5'-Deoxyadenosine + 2 Oxidized [2Fe-2S] ferredoxin (R12424, EC 2.8.1.8). Catalysed by lipoyl synthase: lipA, BTH_I2210.

Glutathione biosynthesis, glutamate => glutathione (module M00118, complete in this genome)
1. L-Glutamate => gamma-L-Glutamyl-L-cysteine. ATP + L-Glutamate + L-Cysteine <=> ADP + Orthophosphate + gamma-L-Glutamyl-L-cysteine (R00894, EC 6.3.2.2). Catalysed by glutamate---cysteine ligase: gshA-1 (BTH_I0087), gshA-2 (BTH_I0409).
2. gamma-L-Glutamyl-L-cysteine => Glutathione. ATP + gamma-L-Glutamyl-L-cysteine + Glycine <=> ADP + Orthophosphate + Glutathione (R00497, EC 6.3.2.3). Catalysed by glutathione synthase: gshB (BTH_I0410).

Cobalamin biosynthesis, anaerobic, uroporphyrinogen III => sirohydrochlorin => cobyrinate a,c-diamide (module M00924, partly present)
1. Uroporphyrinogen III => Precorrin 2. 2 S-Adenosyl-L-methionine + Uroporphyrinogen III <=> 2 S-Adenosyl-L-homocysteine + Precorrin 2 (R03194, EC 2.1.1.107). Catalysed by uroporphyrin-III C-methyltransferase: cobA-1 (BTH_I0819), cobA-2 (BTH_II1168); uroporphyrinogen III methyltransferase / synthase: BTH_I0873.
2. Precorrin 2 => Sirohydrochlorin. Reaction R03947. No gene is listed for this step.
3. Sirohydrochlorin => Cobalt-sirohydrochlorin. Sirohydrochlorin + Cobalt ion <=> Cobalt-sirohydrochlorin + 2 H+ (R05807, EC 4.99.1.3). Catalysed by sirohydrochlorin cobaltochelatase: BTH_I0820.
4. Cobalt-sirohydrochlorin => Cobalt-factor III. Cobalt-sirohydrochlorin + S-Adenosyl-L-methionine <=> Cobalt-factor III + S-Adenosyl-L-homocysteine (R05808, EC 2.1.1.151). Catalysed by precorrin-2/cobalt-factor-2 C20-methyltransferase: cobI (BTH_I2400).
5. Cobalt-factor III => Cobalt-precorrin 4. S-Adenosyl-L-methionine + Cobalt-factor III + Reduced acceptor <=> S-Adenosyl-L-homocysteine + Cobalt-precorrin 4 + Acceptor (R11580, EC 2.1.1.272). Catalysed by cobalt-precorrin 5A hydrolase / cobalt-factor III methyltransferase / precorrin-3B C17-methyltransferase: BTH_I2401.
6. Cobalt-precorrin 4 => Cobalt-precorrin 5A. Cobalt-precorrin 4 + S-Adenosyl-L-methionine <=> Cobalt-precorrin 5A + S-Adenosyl-L-homocysteine (R05810, EC 2.1.1.271). Catalysed by precorrin-4/cobalt-precorrin-4 C11-methyltransferase: cobM (BTH_I2394).
7. Cobalt-precorrin 5A => Cobalt-precorrin 5B. Cobalt-precorrin 5A + H2O <=> Cobalt-precorrin 5B + Acetaldehyde (R07772, EC 3.7.1.12). Catalysed by cobalt-precorrin 5A hydrolase: BTH_I2410; cobalt-precorrin 5A hydrolase / cobalt-factor III methyltransferase / precorrin-3B C17-methyltransferase: BTH_I2401.
